blankName (QuantitativeBiology/ai-hackathon-humangem): Porphyrin metabolism
Organism: Homo sapiens
28 reactions and 22 genes.

- 2-amino-3-oxoadipate + H+ → 5-aminolevulinate + CO2 in the mitochondria. MAR04657 (EC 2.3.1.37), encoded by ALAS1 or ALAS2 or CPNE7. PMID 7592562.
- 2 5-aminolevulinate → H+ + 2 H2O + porphobilinogen in the cytosol. 5-aminolevulinate hydro-lyase (adding 5-aminolevulinate and cyclizing (EC 4.2.1.24), encoded by ALAD. PMID 15144063, 2394940.
- H2O + 4 porphobilinogen → 4 H+ + hydroxymethylbilane + 4 NH3 in the cytosol. porphobilinogen:(4-[2-carboxyethyl]-3-[carboxymethyl]pyrrol-2-yl)methyltransferase (hydrolysing) (EC 2.5.1.61), encoded by HMBS. PMID 1418238.
- hydroxymethylbilane → H2O + uroporphyrinogen III in the cytosol. Hydroxymethylbilane hydro-lyase(cyclizing) (EC 4.2.1.75), encoded by UROS. PMID 3138984, 6466301, 7092213.
- 4 H+ + uroporphyrinogen III → 4 CO2 + coproporphyrinogen III in the cytosol. Uroporphyrinogen-III carboxy-lyase (EC 4.1.1.37), encoded by UROD.
- coproporphyrinogen III + 2 H+ + O2 → 2 CO2 + 2 H2O + protoporphyrinogen IX in the cytosol. Coproporphyrinogen:oxygen oxidoreductase(decarboxylating) (EC 1.3.3.3), encoded by CPOX. PMID 11248690, 16176984, 16239244.
- 3 O2 + protoporphyrinogen IX → 3 H2O2 + protoporphyrin in the cytosol. protoporphyrinogen-IX:oxygen oxidoreductase (EC 1.3.3.4), encoded by PPOX.
- Fe2+ + protoporphyrin → 2 H+ + heme in the cytosol. Ferrochelatase, Cytosol, no gene assigned. PMID 21749716.
- globin + heme → hemoglobin in the cytosol. MAR09717, no gene assigned.
- 3 FADH2 + 2 H+ + hemoglobin + 3 O2 → biliverdin + CO + 3 FAD + Fe3+ + globin + 3 H2O in the cytosol. MAR04763 (EC 1.14.99.3), encoded by HMOX1 or HMOX2.
- biliverdin + H+ + NADH → bilirubin + NAD+ in the cytosol. Bilirubin:NAD+ oxidoreductase (EC 1.3.1.24), encoded by BLVRB or BLVRA.
- biliverdin + H+ + NADPH → bilirubin + NADP+ in the cytosol. Bilirubin:NADP+ oxidoreductase (EC 1.5.1.30, 1.3.1.24), encoded by BLVRB or BLVRA.
- farnesyl-PP + H2O + heme → PPi + Fe(II)-heme o in the cytosol. MAR20091 (EC 2.5.1.-, 2.5.1.141), encoded by COX10.
- 1.5 O2 + protoporphyrinogen IX → 3 H2O + protoporphyrin in the cytosol. Protoporphyrinogen Oxidase (Aerobic), no gene assigned. PMID 21749716.
- coproporphyrin III + 6 H+ ⇌ coproporphyrinogen III in the cytosol. MAR04770, no gene assigned. PMID 11281297.
- 6 H+ + uroporphyrin III ⇌ uroporphyrinogen III in the cytosol. MAR04768, no gene assigned. PMID 11281297.
- 6 H+ + uroporphyrin I ⇌ uroporphyrinogen III in the cytosol. MAR04769, no gene assigned. PMID 11281297.
- H2O + uroporphyrinogen I ⇌ hydroxymethylbilane in the cytosol. MAR04771, no gene assigned.
- 3 O2 + protoporphyrinogen IX → 3 H2O2 + protoporphyrin in the mitochondria. protoporphyrinogen-IX:oxygen oxidoreductase (EC 1.3.3.4), encoded by PPOX. PMID 14535846, 16621625, 9578577.
- Fe2+ + protoporphyrin → 2 H+ + heme in the mitochondria. Ferrochelatase, Mitochondrial (EC 4.99.1.1), encoded by FECH. PMID 7983009, 11175906, 11215517, 11853551, 11947230, 1624416, 182145, 2310748, 3196293, 3702737, 406931, 6425295, 7309736, 8818224, 9712849, 9808757.
- apocytochrome-C + heme → cytochrome-C in the mitochondria. Cytochrome c apocytochrome-c-lyase (EC 4.4.1.17), encoded by HCCS.
- H2O + heme + farnesyl-PP → PPi + Fe(II)-heme o in the mitochondria. MAR20090 (EC 2.5.1.-, 2.5.1.141), encoded by COX10.
- 4 H+ + uroporphyrinogen I → 4 CO2 + coproporphyrinogen I in the cytosol. Uroporphyrinogen I carboxy-lyase (EC 4.1.1.37), encoded by UROD. PMID 17360334.
- coproporphyrin I + 6 H+ ⇌ coproporphyrinogen I in the cytosol. MAR04773, no gene assigned. PMID 11281297.
- 3 O2 + 2 protoporphyrinogen IX → 6 H2O + 2 protoporphyrin in the mitochondria. Protoporphyrinogen Oxidase, Mitochondrial (EC 1.3.3.4), encoded by PPOX. PMID 8771201.
- H2O + farnesyl-PP + heme → PPi + Fe(II)-heme o in the nucleus. MAR20092 (EC 2.5.1.-, 2.5.1.141), encoded by COX10.
- 4 Fe2+ + 4 H+ + O2 → 4 Fe3+ + 2 H2O in the extracellular. Fe(II):oxygen oxidoreductase (EC 1.16.3.1), encoded by CP or HPS3 or FXN or FTH1 or FTMT. PMID 16405854, 2154449, 9162052, 9722559.
- ascorbate + 2 Fe3+ → dehydroascorbic acid + 2 Fe2+ + 2 H+ in the extracellular. MAR06395 (EC 1.-.-.-), encoded by CYBRD1.